Reactions with no subsystem in an organism or community that the file does not name (part 1 of 3)
Subsystem of Aliivibrio_sp_A37_bc81_testmultiplegenomes (TheMEMOLab/SalmonMicrobialGenomeAtlas_SMGA), a genome-scale metabolic model of an organism or community that the file does not name. It holds 318 reactions and 239 genes.

reaction | equation | compartment | EC | gene rule | PMID
ferrocytochrome c hydrogen peroxide oxidoreductase | 2 H2O + 2 Ferricytochrome c-553 → 2 H+ + Hydrogen peroxide + 2 Ferrocytochrome c-553 | cytosol | 1.11.1.5 | Aliivibrio_sp._A37_bc81__testmultiplegenomes.RAST.CDS.1534 | -
D mannose 6 phosphate aldose ketose isomerase | D-Mannose 6-phosphate ⇌ D-Fructose 6-phosphate | cytosol | 5.3.1.8 | Aliivibrio_sp._A37_bc81__testmultiplegenomes.RAST.CDS.3280 | -
D glucose 6 phosphate aldose ketose isomerase | D-Glucose 6-phosphate ⇌ D-Fructose 6-phosphate | cytosol | 5.3.1.9 | Aliivibrio_sp._A37_bc81__testmultiplegenomes.RAST.CDS.2350 | -
6 phospho beta D glucosyl 1 4 D glucose 6 phosphoglucohydrolase | H2O + 6-Phospho-beta-D-glucosyl-(1,4)-D-glucose → D-Glucose 6-phosphate + D-Glucose | cytosol | 3.2.1.86 | Aliivibrio_sp._A37_bc81__testmultiplegenomes.RAST.CDS.2073 | -
Arbutin 6 phosphate glucohydrolase | H2O + Arbutin 6-phosphate ⇌ D-Glucose 6-phosphate + Hydroquinone | cytosol | 3.2.1.86 | Aliivibrio_sp._A37_bc81__testmultiplegenomes.RAST.CDS.2073 | -
Amylomaltase maltohexaose | Maltose + Maltohexaose ⇌ D-Glucose + Maltoheptaose | cytosol | 2.4.1.25 | Aliivibrio_sp._A37_bc81__testmultiplegenomes.RAST.CDS.2756 | -
Cystathionine L homocysteine lyase deaminating | H2O + L-Cystathionine → Pyruvate + Ammonium + L-Homocysteine | cytosol | 4.4.1.8 | Aliivibrio_sp._A37_bc81__testmultiplegenomes.RAST.CDS.598 | -
CTP pyruvate 2 O phosphotransferase | Pyruvate + CTP → H+ + Phosphoenolpyruvate + CDP | cytosol | 2.7.1.40 | Aliivibrio_sp._A37_bc81__testmultiplegenomes.RAST.CDS.2989 or Aliivibrio_sp._A37_bc81__testmultiplegenomes.RAST.CDS.1738 | -
ribonucleoside diphosphate reductase CDP glutaredoxin | CDP + grxr ⇌ H2O + DCDP + grxo | cytosol | - | Aliivibrio_sp._A37_bc81__testmultiplegenomes.RAST.CDS.289 or Aliivibrio_sp._A37_bc81__testmultiplegenomes.RAST.CDS.1065 | -
phosphoadenylyl sulfate reductase glutaredoxin | 3'-Phosphoadenylyl sulfate + grxr ⇌ H+ + Adenosine 3',5'-bisphosphate + Sulfite + grxo | cytosol | 1.8.4.8 | Aliivibrio_sp._A37_bc81__testmultiplegenomes.RAST.CDS.1065 or Aliivibrio_sp._A37_bc81__testmultiplegenomes.RAST.CDS.289 | -
ribonucleoside diphosphate reductase ADP glutaredoxin | ADP + grxr ⇌ H2O + DADP + grxo | cytosol | - | Aliivibrio_sp._A37_bc81__testmultiplegenomes.RAST.CDS.1065 or Aliivibrio_sp._A37_bc81__testmultiplegenomes.RAST.CDS.289 | -
Guanylate kinase | H+ + GMP + DATP ⇌ GDP + DADP | cytosol | - | Aliivibrio_sp._A37_bc81__testmultiplegenomes.RAST.CDS.2154 | -
ribonucleoside diphosphate reductase UDP glutaredoxin | UDP + grxr ⇌ H2O + DUDP + grxo | cytosol | - | Aliivibrio_sp._A37_bc81__testmultiplegenomes.RAST.CDS.1065 or Aliivibrio_sp._A37_bc81__testmultiplegenomes.RAST.CDS.289 | -
Adenosine 3 5 bisphosphate 3 phosphohydrolase | H2O + Adenosine 3',5'-bisphosphate → Phosphate + AMP | cytosol | 3.1.3.7 | Aliivibrio_sp._A37_bc81__testmultiplegenomes.RAST.CDS.1938 | -
UTP pyruvate 2 O phosphotransferase | Pyruvate + UTP → H+ + UDP + Phosphoenolpyruvate | cytosol | 2.7.1.40 | Aliivibrio_sp._A37_bc81__testmultiplegenomes.RAST.CDS.2989 or Aliivibrio_sp._A37_bc81__testmultiplegenomes.RAST.CDS.1738 | -
3 Phospho D glyceroyl phosphate phosphohydrolase | H2O + 3-Phospho-D-glyceroyl phosphate → H+ + Phosphate + 3-Phospho-D-glycerate | cytosol | 3.6.1.7 | Aliivibrio_sp._A37_bc81__testmultiplegenomes.RAST.CDS.969 | -
Acetyl CoA maltose O acetyltransferase | Acetyl-CoA + Maltose → Coenzyme A + Acetyl-maltose | cytosol | 2.3.1.79 | Aliivibrio_sp._A37_bc81__testmultiplegenomes.RAST.CDS.767 | -
Dihydrolipoamide NAD plus oxidoreductase | Nicotinamide adenine dinucleotide + Dihydrolipoamide ⇌ H+ + Nicotinamide adenine dinucleotide - reduced + Lipoamide | cytosol | 1.8.1.4 | Aliivibrio_sp._A37_bc81__testmultiplegenomes.RAST.CDS.1783 or Aliivibrio_sp._A37_bc81__testmultiplegenomes.RAST.CDS.1662 | -
3 Hydroxy 2 methylpropanoate NAD plus oxidoreductase | Nicotinamide adenine dinucleotide + 3-Hydroxy-2-methylpropanoate ⇌ H+ + Nicotinamide adenine dinucleotide - reduced + 2-Methyl-3-oxopropanoate | cytosol | 1.1.1.31 | Aliivibrio_sp._A37_bc81__testmultiplegenomes.RAST.CDS.1315 or Aliivibrio_sp._A37_bc81__testmultiplegenomes.RAST.CDS.1316 or Aliivibrio_sp._A37_bc81__testmultiplegenomes.RAST.CDS.2068 | -
O Succinylbenzoyl CoA 1 4 dihydroxy 2 naphthoate lyase | O-Succinylbenzoyl-CoA → Coenzyme A + 1,4-Dihydroxy-2-naphthoate | cytosol | 4.1.3.36 | Aliivibrio_sp._A37_bc81__testmultiplegenomes.RAST.CDS.1159 | -
S 2 Aceto 2 hydroxybutanoate pyruvate lyase carboxylating | Hydroxy ethyl Thiamin diphosphate + 2-Oxobutanoate ⇌ Thiamine diphosphate + (S)-2-Aceto-2-hydroxybutanoate | cytosol | 2.2.1.6 | (Aliivibrio_sp._A37_bc81__testmultiplegenomes.RAST.CDS.1743 or Aliivibrio_sp._A37_bc81__testmultiplegenomes.RAST.CDS.2025 or Aliivibrio_sp._A37_bc81__testmultiplegenomes.RAST.CDS.2234) and (Aliivibrio_sp._A37_bc81__testmultiplegenomes.RAST.CDS.2026 or Aliivibrio_sp._A37_bc81__testmultiplegenomes.RAST.CDS.1742) | -
GramNegativeBiomass auto biomass | 40.1102 ATP + 35.5403 H2O + 0.00280616 Thiamine diphosphate + 0.00280616 Riboflavin + 0.00280616 Nicotinamide adenine dinucleotide + 0.00280616 Fe2+ + 0.00280616 Iron (Fe3+) + 0.00280616 Nicotinamide adenine dinucleotide phosphate + 0.219088 L-Glutamate + 0.219088 L-Glutamine + 0.00280616 Reduced glutathione + 0.00280616 Coenzyme A + 0.0908319 UTP + 0.00280616 FMN + 0.00280616 Flavin adenine dinucleotide oxidized + 0.00280616 Pyridoxal 5'-phosphate + 0.127801 L-Methionine + 0.00280616 S-Adenosyl-L-methionine + 0.179456 L-Serine + 0.427934 L-Alanine + 0.00280616 Protoheme + 0.135407 GTP + 0.200831 L-Aspartate + 0.50987 Glycine + 0.00280616 UDP-N-acetyl-D-glucosamine + 0.285438 L-Lysine + 0.200831 L-Asparagine + 0.0841036 CTP + 0.00280616 Sulfate + 0.246697 L-Arginine + 0.0472019 L-Tryptophan + 0.154519 L-Phenylalanine + 0.120677 L-Tyrosine + 0.211073 L-Threonine + 0.0761465 L-Cysteine + 0.00280616 5,6,7,8-Tetrahydrofolate + 0.00280616 10-Formyltetrahydrofolate + 0.00280616 5-Methyltetrahydrofolate + 0.00280616 Biotin + 0.0194833 DATP + 0.00280616 Putrescine + 0.0792636 L-Histidine + 0.352233 L-Valine + 0.184355 L-Proline + 0.00280616 Adenosylcobalamin + 0.0125616 DGTP + 0.0194833 DTTP + 0.0125616 DCTP + 0.00280616 Siroheme + 0.0250106 Undecaprenyl diphosphate + 0.00280616 Zinc + 0.00280616 Spermidine + 0.00280616 Potassium + 0.375389 L-Leucine + 0.241799 L-Isoleucine + 0.00280616 ACP + 0.00280616 Calcium + 0.00280616 Copper + 0.00280616 Manganese + 0.0311453 Phosphatidylethanolamine (dioctadecanoyl, n-C18:0) + 0.0311453 Phosphatidylglycerol (dioctadecanoyl, n-C18:0) + 0.00280616 Chloride + 0.00280616 Co2+ + 0.00280616 Ubiquinone-8 + 0.00280616 Menaquinone 8 + 0.00280616 2-Demethylmenaquinone 8 + 0.0250106 Core oligosaccharide lipid A + 0.00280616 Magnesium + 0.0250106 PGP + 0.0311453 Cardiolipin (tetraoctadecanoyl, n-C18:0) + proteinsynth + dnarep + rnatrans → 40 H+ + 40 ADP + 39.9972 Phosphate + Biomass: total + 0.484608 Diphosphate + 0.00280616 5,6-Dimethylbenzimidazole + 0.00280616 Cobinamide + 0.00280616 Apoprotein + 0.0250106 PGPm1 | cytosol | - | - | -
Peptidoglycan subunit synthesis | Undecaprenyl-diphospho-N-acetylmuramoyl-(N-acetylglucosamine)-L-ala-D-glu-meso-2,6-diaminopimeloyl-D-ala-D-ala + PGPm1 ⇌ Undecaprenyl diphosphate + PGP | cytosol | - | Aliivibrio_sp._A37_bc81__testmultiplegenomes.RAST.CDS.543 or Aliivibrio_sp._A37_bc81__testmultiplegenomes.RAST.CDS.1780 or Aliivibrio_sp._A37_bc81__testmultiplegenomes.RAST.CDS.1645 | -
ATP L selenomethione S adenosyltransferase | ATP + H2O + Selenomethionine → H+ + Phosphate + Diphosphate + Se-Adenosylselenomethionine | cytosol | 2.5.1.6 | Aliivibrio_sp._A37_bc81__testmultiplegenomes.RAST.CDS.2493 | -
dTDP 6 deoxy L mannose NADP plus 4 oxidoreductase | Nicotinamide adenine dinucleotide phosphate + gdprmn ⇌ H+ + Nicotinamide adenine dinucleotide phosphate - reduced + gdpormn | cytosol | 1.1.1.133 | Aliivibrio_sp._A37_bc81__testmultiplegenomes.RAST.CDS.2217 | -
Undecaprenyl diphospho N acetylmuramoyl N acetylglucosamine | ATP + Ammonium + Undecaprenyl-diphospho-N-acetylmuramoyl-(N-acetylglucosamine)-L-alanyl-D-glutamyl-L-lysyl-D-alanyl-D-alanine → H+ + ADP + Phosphate + Undecaprenyl-diphospho-N-acetylmuramoyl-(N-acetylglucosamine)-L-alanyl-D-glutaminyl-L-lysyl-D-alanyl-D-alanine | cytosol | 6.3.1.2 | Aliivibrio_sp._A37_bc81__testmultiplegenomes.RAST.CDS.2146 | -
Undecaprenyl diphospho N acetylmuramoyl N acetylglucosamine | ATP + Ammonium + Undecaprenyl-diphospho-N-acetylmuramoyl-(N-acetylglucosamine)-L-ala-D-glu-meso-2,6-diaminopimeloyl-D-ala-D-ala → H+ + ADP + Phosphate + Undecaprenyl-diphospho-N-acetylmuramoyl-(N-acetylglucosamine)-L-alanyl-D-glutaminyl-meso-2,6-diaminopimeloyl-D-alanyl-D-alanine | cytosol | 6.3.1.2 | Aliivibrio_sp._A37_bc81__testmultiplegenomes.RAST.CDS.2146 | -
R05613 | Isopentenyl diphosphate + All trans Pentaprenyl diphosphate → H+ + Diphosphate + All trans Hexaprenyl diphosphate | cytosol | 2.5.1.-, 2.5.1.33 | Aliivibrio_sp._A37_bc81__testmultiplegenomes.RAST.CDS.2326 | -
R05612 | Isopentenyl diphosphate + All trans Hexaprenyl diphosphate → H+ + Diphosphate + All-trans-Heptaprenyl diphosphate | cytosol | 2.5.1.-, 2.5.1.30 | Aliivibrio_sp._A37_bc81__testmultiplegenomes.RAST.CDS.2326 | -
nitric oxide NADPH2 oxygen oxidoreductase | 2 O2 + Nicotinamide adenine dinucleotide - reduced + 2 Nitric oxide → H+ + Nicotinamide adenine dinucleotide + 2 Nitrate | cytosol | 1.14.12.17 | Aliivibrio_sp._A37_bc81__testmultiplegenomes.RAST.CDS.1799 | -
nitric oxide NADPH2 oxygen oxidoreductase | 2 O2 + Nicotinamide adenine dinucleotide phosphate - reduced + 2 Nitric oxide → H+ + Nicotinamide adenine dinucleotide phosphate + 2 Nitrate | cytosol | 1.14.12.17 | Aliivibrio_sp._A37_bc81__testmultiplegenomes.RAST.CDS.1799 | -
R06063 | H2O + 5-Hydroxyisourate → H+ + CO2 + alltn_R | cytosol | - | unknown gene | -
R06064 | H2O + 5-Hydroxyisourate → H+ + CO2 + Allantoin | cytosol | - | unknown gene | -
FACOAL140ISO | ATP + Coenzyme A + Fatty acid (Iso-C14:0) → Diphosphate + AMP + itdcoa | cytosol | 6.2.1.3 | Aliivibrio_sp._A37_bc81__testmultiplegenomes.RAST.CDS.1736 or Aliivibrio_sp._A37_bc81__testmultiplegenomes.RAST.CDS.1745 or Aliivibrio_sp._A37_bc81__testmultiplegenomes.RAST.CDS.2601 or Aliivibrio_sp._A37_bc81__testmultiplegenomes.RAST.CDS.1198 | -
isotetradecanoyl glycerol 3 phosphate O acyltransferase | Glycerol 3-phosphate + itdcoa → Coenzyme A + 1itdecg3p | cytosol | 2.3.1.15 | Aliivibrio_sp._A37_bc81__testmultiplegenomes.RAST.CDS.1919 | -
FACOAL150anteiso | ATP + Coenzyme A + Fatty acid (Anteiso-C15:0) → Diphosphate + AMP + aipdcoa | cytosol | 6.2.1.3 | Aliivibrio_sp._A37_bc81__testmultiplegenomes.RAST.CDS.2601 or Aliivibrio_sp._A37_bc81__testmultiplegenomes.RAST.CDS.1736 or Aliivibrio_sp._A37_bc81__testmultiplegenomes.RAST.CDS.1745 or Aliivibrio_sp._A37_bc81__testmultiplegenomes.RAST.CDS.1198 | -
anteisopentadecanoyl glycerol 3 phosphate O acyltransferase | Glycerol 3-phosphate + aipdcoa → Coenzyme A + 1aipdecg3p | cytosol | 2.3.1.15 | Aliivibrio_sp._A37_bc81__testmultiplegenomes.RAST.CDS.1919 | -
FACOAL150ISO | ATP + Coenzyme A + Fatty acid (Iso-C15:0) → Diphosphate + AMP + ipdcoa | cytosol | 6.2.1.3 | Aliivibrio_sp._A37_bc81__testmultiplegenomes.RAST.CDS.2601 or Aliivibrio_sp._A37_bc81__testmultiplegenomes.RAST.CDS.1736 or Aliivibrio_sp._A37_bc81__testmultiplegenomes.RAST.CDS.1745 or Aliivibrio_sp._A37_bc81__testmultiplegenomes.RAST.CDS.1198 | -
isopentadecanoyl glycerol 3 phosphate O acyltransferase | Glycerol 3-phosphate + ipdcoa → Coenzyme A + 1ipdecg3p | cytosol | 2.3.1.15 | Aliivibrio_sp._A37_bc81__testmultiplegenomes.RAST.CDS.1919 | -
FACOAL160ISO | ATP + Coenzyme A + Fatty acid (iso-C16:0) → Diphosphate + AMP + ihdcoa | cytosol | 6.2.1.3 | Aliivibrio_sp._A37_bc81__testmultiplegenomes.RAST.CDS.1198 or Aliivibrio_sp._A37_bc81__testmultiplegenomes.RAST.CDS.1736 or Aliivibrio_sp._A37_bc81__testmultiplegenomes.RAST.CDS.1745 or Aliivibrio_sp._A37_bc81__testmultiplegenomes.RAST.CDS.2601 | -
isohexadecanoyl glycerol 3 phosphate O acyltransferase | Glycerol 3-phosphate + ihdcoa → Coenzyme A + 1ihdecg3p | cytosol | 2.3.1.15 | Aliivibrio_sp._A37_bc81__testmultiplegenomes.RAST.CDS.1919 | -
FACOAL170anteiso | ATP + Coenzyme A + Fatty acid (Anteiso-C17:0) → Diphosphate + AMP + aihpdcoa | cytosol | 6.2.1.3 | Aliivibrio_sp._A37_bc81__testmultiplegenomes.RAST.CDS.1198 or Aliivibrio_sp._A37_bc81__testmultiplegenomes.RAST.CDS.1736 or Aliivibrio_sp._A37_bc81__testmultiplegenomes.RAST.CDS.1745 or Aliivibrio_sp._A37_bc81__testmultiplegenomes.RAST.CDS.2601 | -
anteisoheptadecanoyl glycerol 3 phosphate O acyltransferase | Glycerol 3-phosphate + aihpdcoa → Coenzyme A + 1aihpdecg3p | cytosol | 2.3.1.15 | Aliivibrio_sp._A37_bc81__testmultiplegenomes.RAST.CDS.1919 | -
FACOAL170ISO | ATP + Coenzyme A + Fatty acid (Iso-C17:0) → Diphosphate + AMP + ihpdcoa | cytosol | 6.2.1.3 | Aliivibrio_sp._A37_bc81__testmultiplegenomes.RAST.CDS.1198 or Aliivibrio_sp._A37_bc81__testmultiplegenomes.RAST.CDS.2601 or Aliivibrio_sp._A37_bc81__testmultiplegenomes.RAST.CDS.1736 or Aliivibrio_sp._A37_bc81__testmultiplegenomes.RAST.CDS.1745 | -
isoheptadecanoyl glycerol 3 phosphate O acyltransferase | Glycerol 3-phosphate + ihpdcoa → Coenzyme A + 1ihpdecg3p | cytosol | 2.3.1.15 | Aliivibrio_sp._A37_bc81__testmultiplegenomes.RAST.CDS.1919 | -
4 methyl 3 hydroxy hexanoyl ACP hydro lyase | 4-methyl-3-hydroxy-hexanoyl-ACP ⇌ H2O + 4mthex2eACP | cytosol | 4.2.1.0 | Aliivibrio_sp._A37_bc81__testmultiplegenomes.RAST.CDS.1460 or Aliivibrio_sp._A37_bc81__testmultiplegenomes.RAST.CDS.704 | -
6 methyl 3 hydroxy octanoyl ACP hydro lyase | 6m3hocACP ⇌ H2O + 6mtoct2eACP | cytosol | 4.2.1.0 | Aliivibrio_sp._A37_bc81__testmultiplegenomes.RAST.CDS.704 | -
8 methyl 3 hydroxy decanoyl ACP hydro lyase | 8m3hdcaACP ⇌ H2O + 8mtdec2eACP | cytosol | 4.2.1.0 | Aliivibrio_sp._A37_bc81__testmultiplegenomes.RAST.CDS.704 | -
10 methyl 3 hydroxy dodecanoyl ACP hydro lyase | 10m3hddcaACP ⇌ H2O + 10mtddec2eACP | cytosol | 4.2.1.0 | Aliivibrio_sp._A37_bc81__testmultiplegenomes.RAST.CDS.1460 or Aliivibrio_sp._A37_bc81__testmultiplegenomes.RAST.CDS.704 | -
12 methyl 3 hydroxy tetra decanoyl ACP hydro lyase | 12m3hmyrsACP ⇌ H2O + 12mtmrs2eACP | cytosol | 4.2.1.0 | Aliivibrio_sp._A37_bc81__testmultiplegenomes.RAST.CDS.704 | -
14 methyl 3 hydroxy hexa decanoyl ACP hydro lyase | 14m3hpalmACP ⇌ H2O + 14mtpalm2eACP | cytosol | 4.2.1.0 | Aliivibrio_sp._A37_bc81__testmultiplegenomes.RAST.CDS.1460 or Aliivibrio_sp._A37_bc81__testmultiplegenomes.RAST.CDS.704 | -
5 methyl 3 hydroxy hexanoyl ACP hydro lyase | 5m3hhexACP ⇌ H2O + 5mthex2eACP | cytosol | 4.2.1.0 | Aliivibrio_sp._A37_bc81__testmultiplegenomes.RAST.CDS.1460 or Aliivibrio_sp._A37_bc81__testmultiplegenomes.RAST.CDS.704 | -
7 methyl 3 hydroxy octanoyl ACP hydro lyase | 7m3hocACP ⇌ H2O + 7mtoct2eACP | cytosol | 4.2.1.0 | Aliivibrio_sp._A37_bc81__testmultiplegenomes.RAST.CDS.1460 or Aliivibrio_sp._A37_bc81__testmultiplegenomes.RAST.CDS.704 | -
9 methyl 3 hydroxy decanoyl ACP hydro lyase | 9m3hdcaACP ⇌ H2O + 9mtdec2eACP | cytosol | 4.2.1.0 | Aliivibrio_sp._A37_bc81__testmultiplegenomes.RAST.CDS.704 | -
11 methyl 3 hydroxy dodecanoyl ACP hydro lyase | 11m3hddcaACP ⇌ H2O + 11mtddec2eACP | cytosol | 4.2.1.0 | Aliivibrio_sp._A37_bc81__testmultiplegenomes.RAST.CDS.704 or Aliivibrio_sp._A37_bc81__testmultiplegenomes.RAST.CDS.1460 | -
13 methyl 3 hydroxy tetra decanoyl ACP hydro lyase | 13m3hmyrsACP ⇌ H2O + 13mtmrs2eACP | cytosol | 4.2.1.0 | Aliivibrio_sp._A37_bc81__testmultiplegenomes.RAST.CDS.704 | -
15 methyl 3 hydroxy hexa decanoyl ACP hydro lyase | 15m3hpalmACP ⇌ H2O + 15mtpalm2eACP | cytosol | 4.2.1.0 | Aliivibrio_sp._A37_bc81__testmultiplegenomes.RAST.CDS.704 or Aliivibrio_sp._A37_bc81__testmultiplegenomes.RAST.CDS.1460 | -
Acyl carrier protein acetyltransferase | Coenzyme A + Myristoyl-ACP (n-C14:0ACP) ⇌ Tetradecanoyl-CoA (n-C14:0CoA) + ACP | cytosol | - | Aliivibrio_sp._A37_bc81__testmultiplegenomes.RAST.CDS.1239 | -
stearyl ACP acyl carrier protein transferase | H+ + Coenzyme A + Octadecanoyl-ACP (n-C18:0ACP) ⇌ ACP + Stearoyl-CoA (n-C18:0CoA) | cytosol | 2.3.1.3 | Aliivibrio_sp._A37_bc81__testmultiplegenomes.RAST.CDS.1239 | -
acyl acyl carrier protein synthetase n C14 1 | ATP + ACP + Tetradecenoate (n-C14:1) → 2 H+ + Diphosphate + AMP + Cis-tetradec-7-enoyl-[acyl-carrier protein] (n-C14:1) | cytosol | 6.2.1.20 | Aliivibrio_sp._A37_bc81__testmultiplegenomes.RAST.CDS.230 or Aliivibrio_sp._A37_bc81__testmultiplegenomes.RAST.CDS.1237 or Aliivibrio_sp._A37_bc81__testmultiplegenomes.RAST.CDS.231 | -
glycerol 3 phosphate acyltransferase C14 1 | 2 H+ + Glycerol 3-phosphate + Cis-tetradec-7-enoyl-[acyl-carrier protein] (n-C14:1) → ACP + 1-tetradec-7-enoyl-sn-glycerol 3-phosphate | cytosol | 2.3.1.15 | Aliivibrio_sp._A37_bc81__testmultiplegenomes.RAST.CDS.1919 or (Aliivibrio_sp._A37_bc81__testmultiplegenomes.RAST.CDS.230 or Aliivibrio_sp._A37_bc81__testmultiplegenomes.RAST.CDS.1237 or Aliivibrio_sp._A37_bc81__testmultiplegenomes.RAST.CDS.231) | -
Lysophospholipase L1 2 acylglycerophosphotidate n C14 1 periplasm | H2O + 1-tetradec-7-enoyl-sn-glycerol 3-phosphate → 2 H+ + Glycerol 3-phosphate + Tetradecenoate (n-C14:1) | cytosol | 3.1.1.5 | (Aliivibrio_sp._A37_bc81__testmultiplegenomes.RAST.CDS.3788 or Aliivibrio_sp._A37_bc81__testmultiplegenomes.RAST.CDS.3740) or (Aliivibrio_sp._A37_bc81__testmultiplegenomes.RAST.CDS.483 or Aliivibrio_sp._A37_bc81__testmultiplegenomes.RAST.CDS.1958) | -
glycerol 3 phosphate acyltransferase C12 0 | Glycerol 3-phosphate + Dodecanoyl-ACP (n-C12:0ACP) → ACP + 1-dodecanoyl-sn-glycerol 3-phosphate | cytosol | 2.3.1.15 | Aliivibrio_sp._A37_bc81__testmultiplegenomes.RAST.CDS.1919 or (Aliivibrio_sp._A37_bc81__testmultiplegenomes.RAST.CDS.231 or Aliivibrio_sp._A37_bc81__testmultiplegenomes.RAST.CDS.1237 or Aliivibrio_sp._A37_bc81__testmultiplegenomes.RAST.CDS.230) | -
Lysophospholipase L1 2 acylglycerophosphotidate n C12 0 periplasm | H2O + 1-dodecanoyl-sn-glycerol 3-phosphate ⇌ H+ + Glycerol 3-phosphate + Dodecanoate (n-C12:0) | cytosol | 3.1.1.5 | (Aliivibrio_sp._A37_bc81__testmultiplegenomes.RAST.CDS.3788 or Aliivibrio_sp._A37_bc81__testmultiplegenomes.RAST.CDS.3740) or (Aliivibrio_sp._A37_bc81__testmultiplegenomes.RAST.CDS.483 or Aliivibrio_sp._A37_bc81__testmultiplegenomes.RAST.CDS.1958) | -
laurate acyl carrier protein ligase | ATP + ACP + Dodecanoate (n-C12:0) → H+ + Diphosphate + AMP + Dodecanoyl-ACP (n-C12:0ACP) | cytosol | 6.2.1.20 | (Aliivibrio_sp._A37_bc81__testmultiplegenomes.RAST.CDS.231 or Aliivibrio_sp._A37_bc81__testmultiplegenomes.RAST.CDS.1237 or Aliivibrio_sp._A37_bc81__testmultiplegenomes.RAST.CDS.230) or Aliivibrio_sp._A37_bc81__testmultiplegenomes.RAST.CDS.1156 | -
Lysophospholipase L1 2 acylglycerophosphoethanolamine n C12 0 periplasm | H2O + 1-Acyl-sn-glycero-3-phosphoethanolamine (n-C12:0) ⇌ H+ + Sn-Glycero-3-phosphoethanolamine + Dodecanoate (n-C12:0) | cytosol | 3.1.1.5 | (Aliivibrio_sp._A37_bc81__testmultiplegenomes.RAST.CDS.3788 or Aliivibrio_sp._A37_bc81__testmultiplegenomes.RAST.CDS.3740) or (Aliivibrio_sp._A37_bc81__testmultiplegenomes.RAST.CDS.1958 or Aliivibrio_sp._A37_bc81__testmultiplegenomes.RAST.CDS.483) | -
Lysophospholipase L1 2 acylglycerophosphoglycerol n C12 0 periplasm | H2O + 1-Acyl-sn-glycero-3-phosphoglycerol (n-C12:0) ⇌ H+ + Dodecanoate (n-C12:0) + Glycerophosphoglycerol | cytosol | 3.1.1.5 | (Aliivibrio_sp._A37_bc81__testmultiplegenomes.RAST.CDS.3788 or Aliivibrio_sp._A37_bc81__testmultiplegenomes.RAST.CDS.3740) or (Aliivibrio_sp._A37_bc81__testmultiplegenomes.RAST.CDS.483 or Aliivibrio_sp._A37_bc81__testmultiplegenomes.RAST.CDS.1958) | -
Lysophospholipase L2 2 acylglycerophosphotidate n C12 0 | H2O + 2-dodecanoyl-sn-glycerol 3-phosphate ⇌ 2 H+ + Glycerol 3-phosphate + Dodecanoate (n-C12:0) | cytosol | 3.1.1.5 | (Aliivibrio_sp._A37_bc81__testmultiplegenomes.RAST.CDS.3740 or Aliivibrio_sp._A37_bc81__testmultiplegenomes.RAST.CDS.3788) or (Aliivibrio_sp._A37_bc81__testmultiplegenomes.RAST.CDS.483 or Aliivibrio_sp._A37_bc81__testmultiplegenomes.RAST.CDS.1958) | -
Lysophospholipase L2 2 acylglycerophosphoethanolamine n C12 0 | H2O + 2-Acyl-sn-glycero-3-phosphoethanolamine (n-C12:0) ⇌ H+ + Sn-Glycero-3-phosphoethanolamine + Dodecanoate (n-C12:0) | cytosol | 3.1.1.5 | (Aliivibrio_sp._A37_bc81__testmultiplegenomes.RAST.CDS.3740 or Aliivibrio_sp._A37_bc81__testmultiplegenomes.RAST.CDS.3788) or (Aliivibrio_sp._A37_bc81__testmultiplegenomes.RAST.CDS.1958 or Aliivibrio_sp._A37_bc81__testmultiplegenomes.RAST.CDS.483) | -
Lysophospholipase L2 2 acylglycerophosphoglycerol n C12 0 | H2O + 2-Acyl-sn-glycero-3-phosphoglycerol (n-C12:0) ⇌ H+ + Dodecanoate (n-C12:0) + Glycerophosphoglycerol | cytosol | 3.1.1.5 | (Aliivibrio_sp._A37_bc81__testmultiplegenomes.RAST.CDS.3788 or Aliivibrio_sp._A37_bc81__testmultiplegenomes.RAST.CDS.3740) or (Aliivibrio_sp._A37_bc81__testmultiplegenomes.RAST.CDS.1958 or Aliivibrio_sp._A37_bc81__testmultiplegenomes.RAST.CDS.483) | -
Glycerophosphodiester phosphodiesterase | H2O + Glycerophosphoglycerol → H+ + Glycerol 3-phosphate + Glycerol | cytosol | 3.1.4.46 | Aliivibrio_sp._A37_bc81__testmultiplegenomes.RAST.CDS.3528 | -
glycerol 3 phosphate acyltransferase C14 0 | Glycerol 3-phosphate + Myristoyl-ACP (n-C14:0ACP) → ACP + 1-tetradecanoyl-sn-glycerol 3-phosphate | cytosol | 2.3.1.15 | Aliivibrio_sp._A37_bc81__testmultiplegenomes.RAST.CDS.1919 | -
1 tetradecanoyl sn glycerol 3 phosphate O acyltransferase n C14 0 | H+ + Myristoyl-ACP (n-C14:0ACP) + 1-tetradecanoyl-sn-glycerol 3-phosphate → ACP + 1,2-ditetradecanoyl-sn-glycerol 3-phosphate | cytosol | 2.3.1.51 | Aliivibrio_sp._A37_bc81__testmultiplegenomes.RAST.CDS.2455 or Aliivibrio_sp._A37_bc81__testmultiplegenomes.RAST.CDS.2456 | -
palmitate acyl carrier protein ligase | ATP + Hexadecanoate (n-C16:0) + ACP → 2 H+ + Diphosphate + AMP + Palmitoyl-ACP (n-C16:0ACP) | cytosol | 6.2.1.20 | Aliivibrio_sp._A37_bc81__testmultiplegenomes.RAST.CDS.1156 | -
3 Oxooctodecanoyl ACP malonyl acyl carrier protein C acyltransferase decarboxylating | Palmitoyl-ACP (n-C16:0ACP) + Malonyl-[acyl-carrier protein] → CO2 + ACP + 3ooctdecACP | cytosol | 2.3.1.0 | Aliivibrio_sp._A37_bc81__testmultiplegenomes.RAST.CDS.1190 or Aliivibrio_sp._A37_bc81__testmultiplegenomes.RAST.CDS.1236 or Aliivibrio_sp._A37_bc81__testmultiplegenomes.RAST.CDS.242 or Aliivibrio_sp._A37_bc81__testmultiplegenomes.RAST.CDS.228 | -
3 Hydroxyoctodecanoyl ACP NADP plus oxidoreductase | H+ + Nicotinamide adenine dinucleotide phosphate - reduced + 3ooctdecACP ⇌ Nicotinamide adenine dinucleotide phosphate + 3hoctdecACP | cytosol | 1.1.1.0 | Aliivibrio_sp._A37_bc81__testmultiplegenomes.RAST.CDS.1238 | -
trans Octodec 2 enoyl ACP hydro lyase | 3hoctdecACP ⇌ H2O + Trans-octadec-2-enoyl-[acyl-carrier protein] | cytosol | 4.2.1.0 | Aliivibrio_sp._A37_bc81__testmultiplegenomes.RAST.CDS.1460 | -
3 hydroxyacyl acyl carrier protein dehydratase n C18 0 | (R)-3-Hydroxyoctadecanoyl-[acyl-carrier protein] ⇌ H2O + Trans-octadec-2-enoyl-[acyl-carrier protein] | cytosol | 4.2.1.61 | Aliivibrio_sp._A37_bc81__testmultiplegenomes.RAST.CDS.1460 | -
acyl acyl carrier protein synthetase n C16 1 | ATP + ACP + Hexadecenoate (n-C16:1) → 2 H+ + Diphosphate + AMP + Cis-hexadec-9-enoyl-[acyl-carrier protein] (n-C16:1) | cytosol | 6.2.1.20 | Aliivibrio_sp._A37_bc81__testmultiplegenomes.RAST.CDS.1156 or (Aliivibrio_sp._A37_bc81__testmultiplegenomes.RAST.CDS.230 or Aliivibrio_sp._A37_bc81__testmultiplegenomes.RAST.CDS.231 or Aliivibrio_sp._A37_bc81__testmultiplegenomes.RAST.CDS.1237) | -
glycerol 3 phosphate acyltransferase C16 1 | 2 H+ + Glycerol 3-phosphate + Cis-hexadec-9-enoyl-[acyl-carrier protein] (n-C16:1) → ACP + 1-hexadec-9-enoyl-sn-glycerol 3-phosphate | cytosol | 2.3.1.15 | Aliivibrio_sp._A37_bc81__testmultiplegenomes.RAST.CDS.1919 | -
Lysophospholipase L1 2 acylglycerophosphotidate n C16 1 periplasm | H2O + 1-hexadec-9-enoyl-sn-glycerol 3-phosphate ⇌ 2 H+ + Glycerol 3-phosphate + Hexadecenoate (n-C16:1) | cytosol | 3.1.1.5 | (Aliivibrio_sp._A37_bc81__testmultiplegenomes.RAST.CDS.3740 or Aliivibrio_sp._A37_bc81__testmultiplegenomes.RAST.CDS.3788) or (Aliivibrio_sp._A37_bc81__testmultiplegenomes.RAST.CDS.483 or Aliivibrio_sp._A37_bc81__testmultiplegenomes.RAST.CDS.1958) | -
glycerol 3 phosphate acyltransferase C16 0 | 2 H+ + Glycerol 3-phosphate + Palmitoyl-ACP (n-C16:0ACP) → ACP + 1-hexadecanoyl-sn-glycerol 3-phosphate | cytosol | 2.3.1.15 | Aliivibrio_sp._A37_bc81__testmultiplegenomes.RAST.CDS.1919 or (Aliivibrio_sp._A37_bc81__testmultiplegenomes.RAST.CDS.231 or Aliivibrio_sp._A37_bc81__testmultiplegenomes.RAST.CDS.1237 or Aliivibrio_sp._A37_bc81__testmultiplegenomes.RAST.CDS.230) | -
Lysophospholipase L1 2 acylglycerophosphotidate n C16 0 periplasm | H2O + 1-hexadecanoyl-sn-glycerol 3-phosphate ⇌ 2 H+ + Glycerol 3-phosphate + Hexadecanoate (n-C16:0) | cytosol | 3.1.1.5 | (Aliivibrio_sp._A37_bc81__testmultiplegenomes.RAST.CDS.3788 or Aliivibrio_sp._A37_bc81__testmultiplegenomes.RAST.CDS.3740) or (Aliivibrio_sp._A37_bc81__testmultiplegenomes.RAST.CDS.1958 or Aliivibrio_sp._A37_bc81__testmultiplegenomes.RAST.CDS.483) | -
glycerol 3 phosphate acyltransferase C18 0 | H+ + Glycerol 3-phosphate + Octadecanoyl-ACP (n-C18:0ACP) → ACP + 1-octadecanoyl-sn-glycerol 3-phosphate | cytosol | 2.3.1.15 | Aliivibrio_sp._A37_bc81__testmultiplegenomes.RAST.CDS.1919 | -
Lysophospholipase L1 2 acylglycerophosphotidate n C18 0 periplasm | H2O + 1-octadecanoyl-sn-glycerol 3-phosphate ⇌ H+ + Glycerol 3-phosphate + Octadecanoate (n-C18:0) | cytosol | 3.1.1.5 | (Aliivibrio_sp._A37_bc81__testmultiplegenomes.RAST.CDS.3740 or Aliivibrio_sp._A37_bc81__testmultiplegenomes.RAST.CDS.3788) or (Aliivibrio_sp._A37_bc81__testmultiplegenomes.RAST.CDS.483 or Aliivibrio_sp._A37_bc81__testmultiplegenomes.RAST.CDS.1958) | -
glycerol 3 phosphate acyltransferase C18 1 | 2 H+ + Glycerol 3-phosphate + Cis-octadec-11-enoyl-[acyl-carrier protein] (n-C18:1) → ACP + 1-octadec-11-enoyl-sn-glycerol 3-phosphate | cytosol | 2.3.1.15 | Aliivibrio_sp._A37_bc81__testmultiplegenomes.RAST.CDS.1919 | -
1 octadec 7 enoyl sn glycerol 3 phosphate O acyltransferase n C18 1 | H+ + 1-octadec-11-enoyl-sn-glycerol 3-phosphate + Cis-octadec-11-enoyl-[acyl-carrier protein] (n-C18:1) → ACP + 1,2-dioctadec-11-enoyl-sn-glycerol 3-phosphate | cytosol | 2.3.1.51 | Aliivibrio_sp._A37_bc81__testmultiplegenomes.RAST.CDS.2455 or Aliivibrio_sp._A37_bc81__testmultiplegenomes.RAST.CDS.2456 | -
RXN 5741c | ATP + ACP + Octanoate (n-C8:0) → H+ + Diphosphate + AMP + Octanoyl-ACP (n-C8:0ACP) | cytosol | 6.2.1.20, 6.2.1.47 | Aliivibrio_sp._A37_bc81__testmultiplegenomes.RAST.CDS.1156 | -
diacylglycerol kinase n C18 1 | ATP + 1,2-Diacyl-sn-glycerol (dioctadec-11-enoyl, n-C18:1) ⇌ ADP + 1,2-dioctadec-11-enoyl-sn-glycerol 3-phosphate | cytosol | 2.7.1.107 | Aliivibrio_sp._A37_bc81__testmultiplegenomes.RAST.CDS.2472 | -
CDP diacylglycerol synthetase n C18 1 | CTP + 1,2-dioctadec-11-enoyl-sn-glycerol 3-phosphate → H+ + Diphosphate + CDP-1,2-dioctadec-11-enoylglycerol | cytosol | 2.7.7.41 | Aliivibrio_sp._A37_bc81__testmultiplegenomes.RAST.CDS.1466 | -
Phosphatidylglycerol synthase n C18 1 | Glycerol 3-phosphate + CDP-1,2-dioctadec-11-enoylglycerol ⇌ CMP + Phosphatidylglycerophosphate (dioctadec-11-enoyl, n-C18:1) | cytosol | 2.7.8.5 | Aliivibrio_sp._A37_bc81__testmultiplegenomes.RAST.CDS.1114 | -
phosphatidylglycerol phosphate phosphatase periplasm n C18 1 | H2O + Phosphatidylglycerophosphate (dioctadec-11-enoyl, n-C18:1) → H+ + Phosphate + Phosphatidylglycerol (dioctadec-11-enoyl, n-C18:1) | cytosol | 3.1.3.27 | Aliivibrio_sp._A37_bc81__testmultiplegenomes.RAST.CDS.85 or Aliivibrio_sp._A37_bc81__testmultiplegenomes.RAST.CDS.1021 | -
Phosphatidylserine syntase n C18 1 | L-Serine + CDP-1,2-dioctadec-11-enoylglycerol → 2 H+ + CMP + Phosphatidylserine (dioctadec-11-enoyl, n-C18:1) | cytosol | 2.7.8.8 | Aliivibrio_sp._A37_bc81__testmultiplegenomes.RAST.CDS.1905 | -
Phosphatidylserine decarboxylase n C18 1 | 2 H+ + Phosphatidylserine (dioctadec-11-enoyl, n-C18:1) → CO2 + Phosphatidylethanolamine (dioctadec-11-enoyl, n-C18:1) | cytosol | 4.1.1.65 | Aliivibrio_sp._A37_bc81__testmultiplegenomes.RAST.CDS.1814 | -
Lysophospholipase L1 2 acylglycerophosphotidate n C18 1 periplasm | H2O + 1-octadec-11-enoyl-sn-glycerol 3-phosphate ⇌ 2 H+ + Glycerol 3-phosphate + Octadecenoate (n-C18:1) | cytosol | 3.1.1.5 | (Aliivibrio_sp._A37_bc81__testmultiplegenomes.RAST.CDS.3740 or Aliivibrio_sp._A37_bc81__testmultiplegenomes.RAST.CDS.3788) or (Aliivibrio_sp._A37_bc81__testmultiplegenomes.RAST.CDS.483 or Aliivibrio_sp._A37_bc81__testmultiplegenomes.RAST.CDS.1958) | -
glycerol 3 phosphate dehydrogenase menaquinone 8 | Glycerol 3-phosphate + Menaquinone 8 → Dihydroxyacetone phosphate + Menaquinol 8 | cytosol | 1.1.99.5 | Aliivibrio_sp._A37_bc81__testmultiplegenomes.RAST.CDS.3479 or (Aliivibrio_sp._A37_bc81__testmultiplegenomes.RAST.CDS.3468 and Aliivibrio_sp._A37_bc81__testmultiplegenomes.RAST.CDS.3469) | -
Glycerone phosphate phosphohydrolase | H2O + Dihydroxyacetone phosphate → Phosphate + Dihydroxyacetone | cytosol | 3.1.3.1, 3.1.3.2 | Aliivibrio_sp._A37_bc81__testmultiplegenomes.RAST.CDS.878 | -
fumarate reductase | Fumarate + Menaquinol 8 ⇌ Succinate + Menaquinone 8 | cytosol | 1.3.99.1 | Aliivibrio_sp._A37_bc81__testmultiplegenomes.RAST.CDS.203 and Aliivibrio_sp._A37_bc81__testmultiplegenomes.RAST.CDS.202 and Aliivibrio_sp._A37_bc81__testmultiplegenomes.RAST.CDS.1821 and Aliivibrio_sp._A37_bc81__testmultiplegenomes.RAST.CDS.1820 | -
dihydroorotic acid menaquinone 8 | dhor_S + Menaquinone 8 → Orotate + Menaquinol 8 | cytosol | 1.3.3.1 | Aliivibrio_sp._A37_bc81__testmultiplegenomes.RAST.CDS.697 | -
Trimethylamine N oxide reductase menaquinol 8 | H+ + Menaquinol 8 + Trimethylamine N-oxide ⇌ H2O + Menaquinone 8 + Trimethylamine | cytosol | - | Aliivibrio_sp._A37_bc81__testmultiplegenomes.RAST.CDS.3978 or Aliivibrio_sp._A37_bc81__testmultiplegenomes.RAST.CDS.3372 or Aliivibrio_sp._A37_bc81__testmultiplegenomes.RAST.CDS.3373 or Aliivibrio_sp._A37_bc81__testmultiplegenomes.RAST.CDS.3977 | -
NADH dehydrogenase menaquinone 8 0 protons | H+ + Nicotinamide adenine dinucleotide - reduced + Menaquinone 8 → Nicotinamide adenine dinucleotide + Menaquinol 8 | cytosol | 1.6.5.3 | Aliivibrio_sp._A37_bc81__testmultiplegenomes.RAST.CDS.1845 or Aliivibrio_sp._A37_bc81__testmultiplegenomes.RAST.CDS.560 | -
R02508 | H+ + Succinate + L-Cystathionine ⇌ L-Cysteine + O-Succinyl-L-homoserine | cytosol | 2.5.1.48 | Aliivibrio_sp._A37_bc81__testmultiplegenomes.RAST.CDS.1748 | -
Gly Cys aminopeptidase | H2O + glycys ⇌ Glycine + L-Cysteine | cytosol | 3.4.11.2 | Aliivibrio_sp._A37_bc81__testmultiplegenomes.RAST.CDS.1472 or Aliivibrio_sp._A37_bc81__testmultiplegenomes.RAST.CDS.694 or Aliivibrio_sp._A37_bc81__testmultiplegenomes.RAST.CDS.2467 or Aliivibrio_sp._A37_bc81__testmultiplegenomes.RAST.CDS.2688 | -
methionyl aminopeptidase | H2O + L glycinylglutamate ⇌ L-Glutamate + Glycine | cytosol | - | Aliivibrio_sp._A37_bc81__testmultiplegenomes.RAST.CDS.1472 or Aliivibrio_sp._A37_bc81__testmultiplegenomes.RAST.CDS.694 or Aliivibrio_sp._A37_bc81__testmultiplegenomes.RAST.CDS.2467 or Aliivibrio_sp._A37_bc81__testmultiplegenomes.RAST.CDS.2688 | -
10 Formyltetrahydrofolate L glutamate ligase ADP forming | ATP + L-Glutamate + 10-Formyltetrahydrofolate → H+ + ADP + Phosphate + 10-Formyltetrahydrofolyl L-glutamate | cytosol | 6.3.2.12, 6.3.2.17 | Aliivibrio_sp._A37_bc81__testmultiplegenomes.RAST.CDS.1183 and Aliivibrio_sp._A37_bc81__testmultiplegenomes.RAST.CDS.1183 | -
gamma glutamyltranspeptidase family protein | H+ + L-Glutamate + L-3-Cyanoalanine → H2O + CO2 + Gamma-Glutamyl-3-aminopropiononitrile | cytosol | 2.3.2.2 | Aliivibrio_sp._A37_bc81__testmultiplegenomes.RAST.CDS.3863 | -
methionyl aminopeptidase | H2O + alaglu ⇌ L-Glutamate + L-Alanine | cytosol | - | Aliivibrio_sp._A37_bc81__testmultiplegenomes.RAST.CDS.1472 or Aliivibrio_sp._A37_bc81__testmultiplegenomes.RAST.CDS.694 or Aliivibrio_sp._A37_bc81__testmultiplegenomes.RAST.CDS.2467 or Aliivibrio_sp._A37_bc81__testmultiplegenomes.RAST.CDS.2688 | -
RXN0 6975c | H2O + alaasp ⇌ L-Alanine + L-Aspartate | cytosol | 3.4.13.18 | Aliivibrio_sp._A37_bc81__testmultiplegenomes.RAST.CDS.1472 or Aliivibrio_sp._A37_bc81__testmultiplegenomes.RAST.CDS.694 or Aliivibrio_sp._A37_bc81__testmultiplegenomes.RAST.CDS.2467 or Aliivibrio_sp._A37_bc81__testmultiplegenomes.RAST.CDS.2688 | -